# Lipoic acid metabolism - Methylobacterium sp. DM1
KEGG pathway metd00785
Organism: Methylobacterium sp. DM1 (Prokaryotes > Bacteria > Alphaproteobacteria > Methylobacterium)
Projected from a reference pathway through KEGG orthologs, so not all of it need apply to this organism.
Only part of this genome's gene assignments is listed here.
Class: Metabolism > Metabolism of cofactors and vitamins

[Pyruvate oxidation, pyruvate => acetyl-CoA (module M00307, complete in this genome)]
Step 1: Pyruvate + Thiamin diphosphate => 2-(alpha-Hydroxyethyl)thiamine diphosphate. Pyruvate + Thiamin diphosphate <=> 2-(alpha-Hydroxyethyl)thiamine diphosphate + CO2 (R00014, EC 1.2.4.1). Catalysed by pyruvate dehydrogenase E1 component subunit alpha: pdhA (C0214_15595); pyruvate dehydrogenase E1 component subunit beta: C0214_15600.
Step 2: 2-(alpha-Hydroxyethyl)thiamine diphosphate + Enzyme N6-(lipoyl)lysine <=> [Dihydrolipoyllysine-residue acetyltransferase] S-acetyldihydrolipoyllysine + Thiamin diphosphate (R03270, EC 1.2.4.1). Catalysed by pyruvate dehydrogenase E1 component subunit alpha: pdhA; pyruvate dehydrogenase E1 component subunit beta: C0214_15600.
Step 3: [Dihydrolipoyllysine-residue acetyltransferase] S-acetyldihydrolipoyllysine => Acetyl-CoA + Enzyme N6-(dihydrolipoyl)lysine. Acetyl-CoA + Enzyme N6-(dihydrolipoyl)lysine <=> CoA + [Dihydrolipoyllysine-residue acetyltransferase] S-acetyldihydrolipoyllysine (R02569, EC 2.3.1.12). Catalysed by pyruvate dehydrogenase E2 component (dihydrolipoyllysine-residue acetyltransferase): C0214_15610.
Alternative to steps 1-3: Pyruvate => Acetyl-CoA. Pyruvate + CoA + NAD+ <=> Acetyl-CoA + CO2 + NADH + H+ (R00209, EC 1.2.1.104). Catalysed by pyruvate dehydrogenase E1 component subunit alpha: pdhA; pyruvate dehydrogenase E1 component subunit beta: C0214_15600; dihydrolipoyl dehydrogenase: C0214_09585, lpdA (C0214_15615), C0214_22415; pyruvate dehydrogenase E2 component (dihydrolipoyllysine-residue acetyltransferase): C0214_15610.
Step 4: Enzyme N6-(dihydrolipoyl)lysine <=> Enzyme N6-(lipoyl)lysine. Enzyme N6-(dihydrolipoyl)lysine + NAD+ <=> Enzyme N6-(lipoyl)lysine + NADH + H+ (R07618, EC 1.8.1.4). Catalysed by dihydrolipoyl dehydrogenase: C0214_09585, lpdA, C0214_22415.

[Lipoic acid biosynthesis, plants and bacteria, octanoyl-ACP => dihydrolipoyl-E2/H (module M00881, complete in this genome)]
Step 1: Octanoyl-[acp] => [Lipoyl-carrier protein E2]-N6-octanoyl-L-lysine. Octanoyl-[acp] + Lipoyl-carrier protein E2 <=> [Lipoyl-carrier protein E2]-N6-octanoyl-L-lysine + Acyl-carrier protein (R12427, EC 2.3.1.181). Catalysed by lipoyl(octanoyl) transferase: C0214_23120.
Step 2: [Lipoyl-carrier protein E2]-N6-octanoyl-L-lysine => Enzyme N6-(dihydrolipoyl)lysine. [Lipoyl-carrier protein E2]-N6-octanoyl-L-lysine + [Fe-S] cluster scaffold protein carrying a [4Fe-4S]2+ cluster + 2 S-Adenosyl-L-methionine + 2 Reduced [2Fe-2S] ferredoxin + 8 H+ <=> Enzyme N6-(dihydrolipoyl)lysine + [Fe-S] cluster scaffold protein + 2 Hydrogen sulfide + 4 Fe2+ + 2 L-Methionine + 2 5'-Deoxyadenosine + 2 Oxidized [2Fe-2S] ferredoxin (R12423, EC 2.8.1.8). Catalysed by lipoyl synthase: lipA (C0214_15655).
Step 3: From the substrate of step 1: Octanoyl-[acp] => [Glycine cleavage system H]-N6-octanoyl-L-lysine. Octanoyl-[acp] + Glycine cleavage system H <=> [Glycine cleavage system H]-N6-octanoyl-L-lysine + Acyl-carrier protein (R12428, EC 2.3.1.181). Catalysed by lipoyl(octanoyl) transferase: C0214_23120.
Step 4: [Glycine cleavage system H]-N6-octanoyl-L-lysine => Dihydrolipoylprotein. [Glycine cleavage system H]-N6-octanoyl-L-lysine + [Fe-S] cluster scaffold protein carrying a [4Fe-4S]2+ cluster + 2 S-Adenosyl-L-methionine + 2 Reduced [2Fe-2S] ferredoxin + 8 H+ <=> Dihydrolipoylprotein + [Fe-S] cluster scaffold protein + 2 Hydrogen sulfide + 4 Fe2+ + 2 L-Methionine + 2 5'-Deoxyadenosine + 2 Oxidized [2Fe-2S] ferredoxin (R12424, EC 2.8.1.8). Catalysed by lipoyl synthase: lipA.

[Glycine cleavage system (module M00621, complete in this genome)]
Step 1: Glycine + Lipoylprotein <=> [Protein]-S8-aminomethyldihydrolipoyllysine + CO2 (R03425, EC 1.4.4.2). Catalysed by glycine cleavage system P protein (glycine dehydrogenase): gcvP (C0214_03580).
Step 2: [Protein]-S8-aminomethyldihydrolipoyllysine + Tetrahydrofolate <=> Dihydrolipoylprotein + 5,10-Methylenetetrahydrofolate + Ammonia (R04125, EC 2.1.2.10). Catalysed by glycine cleavage system T protein (aminomethyltransferase): C0214_03590, C0214_27050.
Step 3: Dihydrolipoylprotein <=> Lipoylprotein. Dihydrolipoylprotein + NAD+ <=> Lipoylprotein + NADH + H+ (R03815, EC 1.8.1.4). Catalysed by dihydrolipoyl dehydrogenase: C0214_09585, lpdA, C0214_22415.
Step 4: From the substrate of step 2: Glycine + Tetrahydrofolate => Ammonia + 5,10-Methylenetetrahydrofolate. Glycine + Tetrahydrofolate + NAD+ <=> 5,10-Methylenetetrahydrofolate + Ammonia + CO2 + NADH + H+ (R01221, EC 1.4.1.27). Catalysed by glycine cleavage system P protein (glycine dehydrogenase): gcvP; dihydrolipoyl dehydrogenase: C0214_09585, lpdA, C0214_22415; glycine cleavage system T protein (aminomethyltransferase): C0214_03590, C0214_27050; glycine cleavage system H protein: gcvH (C0214_03585).

[Further reactions]
2-Oxoglutarate + Thiamin diphosphate => 3-Carboxy-1-hydroxypropyl-ThPP. 2-Oxoglutarate + Thiamin diphosphate <=> 3-Carboxy-1-hydroxypropyl-ThPP + CO2 (R00621, EC 1.2.4.2). Catalysed by 2-oxoglutarate dehydrogenase E1 component: sucA (C0214_09600).
3-Carboxy-1-hydroxypropyl-ThPP + Enzyme N6-(lipoyl)lysine <=> [Dihydrolipoyllysine-residue succinyltransferase] S-succinyldihydrolipoyllysine + Thiamin diphosphate (R03316, EC 1.2.4.2). Catalysed by 2-oxoglutarate dehydrogenase E1 component: sucA.
[Dihydrolipoyllysine-residue succinyltransferase] S-glutaryldihydrolipoyllysine => Enzyme N6-(dihydrolipoyl)lysine + Glutaryl-CoA. Glutaryl-CoA + Enzyme N6-(dihydrolipoyl)lysine <=> CoA + [Dihydrolipoyllysine-residue succinyltransferase] S-glutaryldihydrolipoyllysine (R02571, EC 2.3.1.61). Catalysed by 2-oxoglutarate dehydrogenase E2 component (dihydrolipoamide succinyltransferase): C0214_09595.
[Dihydrolipoyllysine-residue succinyltransferase] S-succinyldihydrolipoyllysine => Succinyl-CoA + Enzyme N6-(dihydrolipoyl)lysine. Succinyl-CoA + Enzyme N6-(dihydrolipoyl)lysine <=> CoA + [Dihydrolipoyllysine-residue succinyltransferase] S-succinyldihydrolipoyllysine (R02570, EC 2.3.1.61). Catalysed by 2-oxoglutarate dehydrogenase E2 component (dihydrolipoamide succinyltransferase): C0214_09595.

[Modules complete in this genome]
Glycine cleavage system (M00621)
Pyruvate oxidation, pyruvate => acetyl-CoA (M00307)
Lipoic acid biosynthesis, plants and bacteria, octanoyl-ACP => dihydrolipoyl-E2/H (M00881)
